Path2Models BMID000000142756: Citrate cycle (TCA cycle)
Organism: Streptococcus suis D9
20 reactions and 13 genes.
The model assigns no subsystems; reactions are grouped by the KEGG pathway of their KEGG reaction, so a group may be only a fragment of its pathway. Arrows are two-way because the pipeline did not curate directions.

1. oxalosuccinate carboxy-lyase (2-oxoglutarate-forming) (MNXR5404_i), EC 1.1.1.41, 1.1.1.42, 4.1.1.-
   H(+) + oxalatosuccinate(3-) <-> CO(2) + 2-oxoglutarate  (intracellular)
   Genes: SSUD9_1361
   KEGG R00268

2. Isocitrate:NAD+ oxidoreductase (decarboxylating) (MNXR31728_i), EC 1.1.1.286, 1.1.1.41
   NAD(+) + isocitrate(3-) <-> NADH(2-) + CO(2) + 2-oxoglutarate  (intracellular)
   Genes: SSUD9_1361
   KEGG R00709

3. 2-oxoglutarate:ferredoxin oxidoreductase (decarboxylating) (MNXR3972_i), EC 1.2.7.3
   2 H(+) + CO(2) + 2 reduced ferredoxin + succinyl-CoA(5-) <-> CoA + 2 oxidized ferredoxin + 2-oxoglutarate  (intracellular)
   Genes: SSUD9_1863
   KEGG R01197

4. R00621 (MNXR59171_i), EC 1.2.4.2
   2 H(+) + 2-oxoglutarate + Thiamine diphosphate <-> CO(2) + 3-Carboxy-1-hydroxypropyl-ThPP  (intracellular)
   Genes: SSUD9_1863
   KEGG R00621

5. R03316 (MNXR59473_i), EC 1.2.4.2
   [Dihydrolipoyllysine-residue succinyltransferase] S-succinyldihydrolipoyllysine + Thiamine diphosphate <-> 3-Carboxy-1-hydroxypropyl-ThPP + Enzyme N6-(lipoyl)lysine  (intracellular)
   Genes: SSUD9_1863
   KEGG R03316

6. R03270 (MNXR59470_i), EC 1.2.4.1
   H(+) + [Dihydrolipoyllysine-residue acetyltransferase] S-acetyldihydrolipoyllysine + Thiamine diphosphate <-> 2-Hydroxyethyl-ThPP + Enzyme N6-(lipoyl)lysine  (intracellular)
   Genes: SSUD9_1865 or SSUD9_1866 or SSUD9_1863 or SSUD9_1864
   KEGG R03270

7. pyruvate:thiamin diphosphate acetaldehydetransferase (decarboxylating) (MNXR59103_i), EC 1.2.4.1, 2.2.1.6, 4.1.1.1
   H(+) + H(+) + pyruvate + Thiamine diphosphate <-> CO(2) + 2-Hydroxyethyl-ThPP  (intracellular)
   Genes: SSUD9_1865 or SSUD9_1866 or SSUD9_1913 or SSUD9_1914 or SSUD9_1863 or SSUD9_1864
   KEGG R00014

8. pyruvate:ferredoxin 2-oxidoreductase (CoA-acetylating) (MNXR56605_i), EC 1.2.7.-, 1.2.7.1
   H(+) + CO(2) + reduced ferredoxin + acetyl-CoA(4-) <-> CoA + oxidized ferredoxin + pyruvate  (intracellular)
   Genes: SSUD9_0205 or SSUD9_0881 or SSUD9_1863 or SSUD9_1864 or SSUD9_1865 or SSUD9_1866
   KEGG R01196

9. ATP:oxaloacetate carboxy-lyase (transphosphorylating;phosphoenolpyruvate-forming) (MNXR4383_i), EC 4.1.1.49
   CO(2) + ADP + phosphoenolpyruvate <-> ATP + oxaloacetate  (intracellular)
   Genes: SSUD9_0553
   KEGG R00341

10. acetyl-CoA:oxaloacetate C-acetyltransferase (thioester-hydrolysing) (MNXR1298_i), EC 2.3.3.1, 2.3.3.3, 4.1.3.7
   H2O + acetyl-CoA(4-) + oxaloacetate <-> H(+) + CoA + citrate  (intracellular)
   Genes: SSUD9_1362
   KEGG R00351

11. citrate hydro-lyase (cis-aconitate-forming) (MNXR443_i), EC 4.2.1.3, 4.2.1.4
   H2O + cis-aconitate(3-) <-> citrate  (intracellular)
   Genes: SSUD9_1363
   KEGG R01325

12. acetyl-CoA:oxaloacetate C-acetyltransferase [(pro-S)-carboxymethyl-forming, ADP-phosphorylating] (MNXR389_i), EC 2.3.3.8, 4.1.3.6
   CoA + citrate + ATP <-> acetyl-CoA(4-) + oxaloacetate + ADP + phosphate  (intracellular)
   Genes: SSUD9_1362
   KEGG R00352

13. acetyl-CoA:enzyme N6-(dihydrolipoyl)lysine S-acetyltransferase (MNXR15075_i), EC 2.3.1.12
   dihydrolipoylprotein + acetyl-CoA(4-) <-> CoA + [Dihydrolipoyllysine-residue acetyltransferase] S-acetyldihydrolipoyllysine  (intracellular)
   Genes: SSUD9_1864 or SSUD9_1863 or SSUD9_1865 or SSUD9_1866
   KEGG R02569

14. GTP:oxaloacetate carboxy-lyase (adding GTP;phosphoenolpyruvate-forming) (MNXR55831_i), EC 4.1.1.32
   H(+) + oxaloacetate + GTP <-> CO(2) + GDP(2-) + phosphoenolpyruvate  (intracellular)
   Genes: SSUD9_0553
   KEGG R00431

15. ITP:oxaloacetate carboxy-lyase (adding ITP; phosphoenolpyruvate-forming) (MNXR57656_i), EC 4.1.1.32, 4.1.1.49
   H(+) + CO(2) + phosphoenolpyruvate + IDP <-> ITP(3-) + oxaloacetate  (intracellular)
   Genes: SSUD9_0553
   KEGG R00726

16. enzyme N6-(dihydrolipoyl)lysine:NAD+ oxidoreductase (MNXR60456_i), EC 1.8.1.4
   H(+) + NADH(2-) + Enzyme N6-(lipoyl)lysine <-> dihydrolipoylprotein + NAD(+)  (intracellular)
   Genes: SSUD9_1863 or SSUD9_1864 or SSUD9_1865 or SSUD9_1866
   KEGG R07618

17. succinyl-CoA:enzyme N6-(dihydrolipoyl)lysine S-succinyltransferase (MNXR15076_i), EC 2.3.1.61
   dihydrolipoylprotein + succinyl-CoA(5-) <-> CoA + [Dihydrolipoyllysine-residue succinyltransferase] S-succinyldihydrolipoyllysine  (intracellular)
   Genes: SSUD9_1863
   KEGG R02570

18. Isocitrate:NADP+ oxidoreductase (MNXR35657_i), EC 1.1.1.42
   H(+) + oxalatosuccinate(3-) + NADPH <-> NADP(+) + isocitrate(3-)  (intracellular)
   Genes: SSUD9_1361
   KEGG R01899

19. isocitrate hydro-lyase (cis-aconitate-forming) (MNXR30609_i), EC 4.2.1.3
   H2O + cis-aconitate(3-) <-> isocitrate(3-)  (intracellular)
   Genes: SSUD9_1363
   KEGG R01900

20. Succinate:ubiquinone oxidoreductase (MNXR35686_i), EC 1.3.5.1
   succinate(2-) + Ubiquinone <-> Ubiquinol + fumarate(2-)  (intracellular)
   Genes: SSUD9_2152
   KEGG R02164